Model Exported from COBRA Toolbox (emilpaulitz/PCM): MetaCyc:Rubisco shunt
Organism: an organism or community that the file does not name
8 reactions and 16 genes.

1. 2-phospho-D-glycerate hydro-lyase (phosphoenolpyruvate-forming), EC 4.2.1.11
   2-Phosphoglycerate ⇌ H2O, water + Phosphoenolpyruvate  (chloroplast)
   Genes: ATAre_1_1G65240

2. RuBisCO, EC 4.1.1.39
   H2O, water + CO2, carbon dioxide + Ribulose 1,5-bisphosphate → 2 H+, proton + 2 3-Phosphoglycerate + rubisco carboxylation/oxygenation constraint  (chloroplast)
   Genes: (ATAre_1_1G58820 and AtCg00490) or (ATAre_1_5G37360 and AtCg00490) or (ATAre_1_5G37370 and AtCg00490) or (ATAre_1_5G37380 and AtCg00490)

3. D-Fructose 6-phosphate:D-glyceraldehyde-3-phosphate glycolaldehyde transferase, EC 2.2.1.1
   D-Fructose 6-phosphate + Glyceraldehyde 3-phosphate ⇌ 2 H+, proton + Xylulose 5-phosphate + Erythrose 4-phosphate  (chloroplast)
   Genes: ATAre_1_2G43450 or ATAre_1_3G55450

4. sedoheptulose-7-phosphate:D-glyceraldehyde-3-phosphate glyceronetransferase, EC 2.2.1.2
   2 H+, proton + Glyceraldehyde 3-phosphate + Sedoheptulose 7-phosphate ⇌ D-Fructose 6-phosphate + Erythrose 4-phosphate  (chloroplast)
   Genes: ATAre_1_5G21160

5. Pyr kinase, EC 2.7.1.40
   Adenosine 5-diphosphate + Phosphoenolpyruvate + H+, proton → Adenosine 5-triphosphate + Pyruvate  (chloroplast)
   Genes: (ATAre_1_1G38690 and ATAre_1_3G32040) or (ATAre_1_3G32040 and ATAre_1_5G50840)

6. Ru5P kinase, EC 2.7.1.19
   Adenosine 5-triphosphate + Ribulose 5-phosphate → Adenosine 5-diphosphate + H+, proton + Ribulose 1,5-bisphosphate  (chloroplast)
   Genes: ATAre_1_1G38300

7. D-Ribulose-5-phosphate 3-epimerase, EC 5.1.3.1
   Ribulose 5-phosphate ⇌ Xylulose 5-phosphate  (chloroplast)
   Genes: ATAre_1_5G59150

8. D-phosphoglycerate 2,3-phosphomutase, EC 5.4.2.11, 5.4.2.12
   2-Phosphoglycerate ⇌ 3-Phosphoglycerate  (chloroplast)
   Genes: ATAre_1_1G30390 or ATAre_1_1G68960